ecYeastGEM_batch (CellFactory-ecYeastGEM) (daiki-ida/FastKnock): Transport (part 14 of 35)
Organism: Saccharomyces cerevisiae S288C
4745 reactions and 582 genes.
The model file names no subsystems; reactions are grouped by the subsystem or pathway that their identifiers have in BiGG, VMH, KEGG or MetaCyc, so a group may be only a fragment of its pathway.

reaction | equation | compartment | EC | gene rule | PMID
MLCL (1-16:1, 2-18:1, 4-16:1):PC (1-16:0, 2-16:1) acyltransferase, mitochondrial membrane (reversible) (No1) | cardiolipin (1-16:1, 2-18:1, 3-16:1, 4-16:1) [mitochondrial membrane] + 1-acylglycerophosphocholine (16:0) [mitochondrial membrane] + 8.2305e-06 prot_Q06510 [cytoplasm] => monolysocardiolipin (1-16:1, 2-18:1, 4-16:1) [mitochondrial membrane] + phosphatidylcholine (1-16:0, 2-16:1) [mitochondrial membrane] | several | - | TAZ1 [YPR140W] | -
MLCL (1-16:1, 2-18:1, 4-16:1):PC (1-16:1, 2-16:1) acyltransferase, mitochondrial membrane (No1) | monolysocardiolipin (1-16:1, 2-18:1, 4-16:1) [mitochondrial membrane] + phosphatidylcholine (1-16:1, 2-16:1) [mitochondrial membrane] + 8.2305e-06 prot_Q06510 [cytoplasm] => cardiolipin (1-16:1, 2-18:1, 3-16:1, 4-16:1) [mitochondrial membrane] + 1-acylglycerophosphocholine (16:1) [mitochondrial membrane] | several | - | TAZ1 [YPR140W] | -
MLCL (1-16:1, 2-18:1, 4-16:1):PC (1-16:1, 2-16:1) acyltransferase, mitochondrial membrane (reversible) (No1) | cardiolipin (1-16:1, 2-18:1, 3-16:1, 4-16:1) [mitochondrial membrane] + 1-acylglycerophosphocholine (16:1) [mitochondrial membrane] + 8.2305e-06 prot_Q06510 [cytoplasm] => monolysocardiolipin (1-16:1, 2-18:1, 4-16:1) [mitochondrial membrane] + phosphatidylcholine (1-16:1, 2-16:1) [mitochondrial membrane] | several | - | TAZ1 [YPR140W] | -
MLCL (1-16:1, 2-18:1, 4-16:1):PC (1-18:0, 2-16:1) acyltransferase, mitochondrial membrane (No1) | monolysocardiolipin (1-16:1, 2-18:1, 4-16:1) [mitochondrial membrane] + phosphatidylcholine (1-18:0, 2-16:1) [mitochondrial membrane] + 8.2305e-06 prot_Q06510 [cytoplasm] => cardiolipin (1-16:1, 2-18:1, 3-16:1, 4-16:1) [mitochondrial membrane] + 1-acylglycerophosphocholine (18:0) [mitochondrial membrane] | several | - | TAZ1 [YPR140W] | -
MLCL (1-16:1, 2-18:1, 4-16:1):PC (1-18:0, 2-16:1) acyltransferase, mitochondrial membrane (reversible) (No1) | cardiolipin (1-16:1, 2-18:1, 3-16:1, 4-16:1) [mitochondrial membrane] + 1-acylglycerophosphocholine (18:0) [mitochondrial membrane] + 8.2305e-06 prot_Q06510 [cytoplasm] => monolysocardiolipin (1-16:1, 2-18:1, 4-16:1) [mitochondrial membrane] + phosphatidylcholine (1-18:0, 2-16:1) [mitochondrial membrane] | several | - | TAZ1 [YPR140W] | -
MLCL (1-16:1, 2-18:1, 4-16:1):PC (1-18:1, 2-16:1) acyltransferase, mitochondrial membrane (No1) | monolysocardiolipin (1-16:1, 2-18:1, 4-16:1) [mitochondrial membrane] + phosphatidylcholine (1-18:1, 2-16:1) [mitochondrial membrane] + 8.2305e-06 prot_Q06510 [cytoplasm] => cardiolipin (1-16:1, 2-18:1, 3-16:1, 4-16:1) [mitochondrial membrane] + 1-acylglycerophosphocholine (18:1) [mitochondrial membrane] | several | - | TAZ1 [YPR140W] | -
MLCL (1-16:1, 2-18:1, 4-16:1):PC (1-18:1, 2-16:1) acyltransferase, mitochondrial membrane (reversible) (No1) | cardiolipin (1-16:1, 2-18:1, 3-16:1, 4-16:1) [mitochondrial membrane] + 1-acylglycerophosphocholine (18:1) [mitochondrial membrane] + 8.2305e-06 prot_Q06510 [cytoplasm] => monolysocardiolipin (1-16:1, 2-18:1, 4-16:1) [mitochondrial membrane] + phosphatidylcholine (1-18:1, 2-16:1) [mitochondrial membrane] | several | - | TAZ1 [YPR140W] | -
MLCL (1-16:1, 2-18:1, 4-16:1):PC (1-16:0, 2-18:1) acyltransferase, mitochondrial membrane (No1) | monolysocardiolipin (1-16:1, 2-18:1, 4-16:1) [mitochondrial membrane] + phosphatidylcholine (1-16:0, 2-18:1) [mitochondrial membrane] + 8.2305e-06 prot_Q06510 [cytoplasm] => cardiolipin (1-16:1, 2-18:1, 3-18:1, 4-16:1) [mitochondrial membrane] + 1-acylglycerophosphocholine (16:0) [mitochondrial membrane] | several | - | TAZ1 [YPR140W] | -
cardiolipin (1-16:1, 2-18:1, 3-18:1, 4-16:1) [mitochondrial membrane] SLIME rxn | cardiolipin (1-16:1, 2-18:1, 3-18:1, 4-16:1) [mitochondrial membrane] => 1.40191 cardiolipin backbone [mitochondrial membrane] + 0.508826 C16:1 chain [cytoplasm] + 0.564934 C18:1 chain [cytoplasm] | several | - | - | -
MLCL (2-18:1, 3-18:1, 4-16:1):PC (1-16:0, 2-16:1) acyltransferase, mitochondrial membrane (reversible) (No1) | cardiolipin (1-16:1, 2-18:1, 3-18:1, 4-16:1) [mitochondrial membrane] + 1-acylglycerophosphocholine (16:0) [mitochondrial membrane] + 8.2305e-06 prot_Q06510 [cytoplasm] => monolysocardiolipin (2-18:1, 3-18:1, 4-16:1) [mitochondrial membrane] + phosphatidylcholine (1-16:0, 2-16:1) [mitochondrial membrane] | several | - | TAZ1 [YPR140W] | -
MLCL (2-18:1, 3-18:1, 4-16:1):PC (1-16:0, 2-16:1) acyltransferase, mitochondrial membrane (No1) | monolysocardiolipin (2-18:1, 3-18:1, 4-16:1) [mitochondrial membrane] + phosphatidylcholine (1-16:0, 2-16:1) [mitochondrial membrane] + 8.2305e-06 prot_Q06510 [cytoplasm] => cardiolipin (1-16:1, 2-18:1, 3-18:1, 4-16:1) [mitochondrial membrane] + 1-acylglycerophosphocholine (16:0) [mitochondrial membrane] | several | - | TAZ1 [YPR140W] | -
MLCL (2-18:1, 3-18:1, 4-16:1):PC (1-16:1, 2-16:1) acyltransferase, mitochondrial membrane (reversible) (No1) | cardiolipin (1-16:1, 2-18:1, 3-18:1, 4-16:1) [mitochondrial membrane] + 1-acylglycerophosphocholine (16:1) [mitochondrial membrane] + 8.2305e-06 prot_Q06510 [cytoplasm] => monolysocardiolipin (2-18:1, 3-18:1, 4-16:1) [mitochondrial membrane] + phosphatidylcholine (1-16:1, 2-16:1) [mitochondrial membrane] | several | - | TAZ1 [YPR140W] | -
MLCL (2-18:1, 3-18:1, 4-16:1):PC (1-16:1, 2-16:1) acyltransferase, mitochondrial membrane (No1) | monolysocardiolipin (2-18:1, 3-18:1, 4-16:1) [mitochondrial membrane] + phosphatidylcholine (1-16:1, 2-16:1) [mitochondrial membrane] + 8.2305e-06 prot_Q06510 [cytoplasm] => cardiolipin (1-16:1, 2-18:1, 3-18:1, 4-16:1) [mitochondrial membrane] + 1-acylglycerophosphocholine (16:1) [mitochondrial membrane] | several | - | TAZ1 [YPR140W] | -
MLCL (2-18:1, 3-18:1, 4-16:1):PC (1-18:0, 2-16:1) acyltransferase, mitochondrial membrane (reversible) (No1) | cardiolipin (1-16:1, 2-18:1, 3-18:1, 4-16:1) [mitochondrial membrane] + 1-acylglycerophosphocholine (18:0) [mitochondrial membrane] + 8.2305e-06 prot_Q06510 [cytoplasm] => monolysocardiolipin (2-18:1, 3-18:1, 4-16:1) [mitochondrial membrane] + phosphatidylcholine (1-18:0, 2-16:1) [mitochondrial membrane] | several | - | TAZ1 [YPR140W] | -
MLCL (2-18:1, 3-18:1, 4-16:1):PC (1-18:0, 2-16:1) acyltransferase, mitochondrial membrane (No1) | monolysocardiolipin (2-18:1, 3-18:1, 4-16:1) [mitochondrial membrane] + phosphatidylcholine (1-18:0, 2-16:1) [mitochondrial membrane] + 8.2305e-06 prot_Q06510 [cytoplasm] => cardiolipin (1-16:1, 2-18:1, 3-18:1, 4-16:1) [mitochondrial membrane] + 1-acylglycerophosphocholine (18:0) [mitochondrial membrane] | several | - | TAZ1 [YPR140W] | -
MLCL (2-18:1, 3-18:1, 4-16:1):PC (1-18:1, 2-16:1) acyltransferase, mitochondrial membrane (reversible) (No1) | cardiolipin (1-16:1, 2-18:1, 3-18:1, 4-16:1) [mitochondrial membrane] + 1-acylglycerophosphocholine (18:1) [mitochondrial membrane] + 8.2305e-06 prot_Q06510 [cytoplasm] => monolysocardiolipin (2-18:1, 3-18:1, 4-16:1) [mitochondrial membrane] + phosphatidylcholine (1-18:1, 2-16:1) [mitochondrial membrane] | several | - | TAZ1 [YPR140W] | -
MLCL (2-18:1, 3-18:1, 4-16:1):PC (1-18:1, 2-16:1) acyltransferase, mitochondrial membrane (No1) | monolysocardiolipin (2-18:1, 3-18:1, 4-16:1) [mitochondrial membrane] + phosphatidylcholine (1-18:1, 2-16:1) [mitochondrial membrane] + 8.2305e-06 prot_Q06510 [cytoplasm] => cardiolipin (1-16:1, 2-18:1, 3-18:1, 4-16:1) [mitochondrial membrane] + 1-acylglycerophosphocholine (18:1) [mitochondrial membrane] | several | - | TAZ1 [YPR140W] | -
MLCL (1-16:1, 2-18:1, 4-16:1):PC (1-16:0, 2-18:1) acyltransferase, mitochondrial membrane (reversible) (No1) | cardiolipin (1-16:1, 2-18:1, 3-18:1, 4-16:1) [mitochondrial membrane] + 1-acylglycerophosphocholine (16:0) [mitochondrial membrane] + 8.2305e-06 prot_Q06510 [cytoplasm] => monolysocardiolipin (1-16:1, 2-18:1, 4-16:1) [mitochondrial membrane] + phosphatidylcholine (1-16:0, 2-18:1) [mitochondrial membrane] | several | - | TAZ1 [YPR140W] | -
MLCL (1-16:1, 2-18:1, 4-16:1):PC (1-16:1, 2-18:1) acyltransferase, mitochondrial membrane (No1) | monolysocardiolipin (1-16:1, 2-18:1, 4-16:1) [mitochondrial membrane] + phosphatidylcholine (1-16:1, 2-18:1) [mitochondrial membrane] + 8.2305e-06 prot_Q06510 [cytoplasm] => cardiolipin (1-16:1, 2-18:1, 3-18:1, 4-16:1) [mitochondrial membrane] + 1-acylglycerophosphocholine (16:1) [mitochondrial membrane] | several | - | TAZ1 [YPR140W] | -
MLCL (1-16:1, 2-18:1, 4-16:1):PC (1-16:1, 2-18:1) acyltransferase, mitochondrial membrane (reversible) (No1) | cardiolipin (1-16:1, 2-18:1, 3-18:1, 4-16:1) [mitochondrial membrane] + 1-acylglycerophosphocholine (16:1) [mitochondrial membrane] + 8.2305e-06 prot_Q06510 [cytoplasm] => monolysocardiolipin (1-16:1, 2-18:1, 4-16:1) [mitochondrial membrane] + phosphatidylcholine (1-16:1, 2-18:1) [mitochondrial membrane] | several | - | TAZ1 [YPR140W] | -
MLCL (1-16:1, 2-18:1, 4-16:1):PC (1-18:0, 2-18:1) acyltransferase, mitochondrial membrane (No1) | monolysocardiolipin (1-16:1, 2-18:1, 4-16:1) [mitochondrial membrane] + phosphatidylcholine (1-18:0, 2-18:1) [mitochondrial membrane] + 8.2305e-06 prot_Q06510 [cytoplasm] => cardiolipin (1-16:1, 2-18:1, 3-18:1, 4-16:1) [mitochondrial membrane] + 1-acylglycerophosphocholine (18:0) [mitochondrial membrane] | several | - | TAZ1 [YPR140W] | -
MLCL (1-16:1, 2-18:1, 4-16:1):PC (1-18:0, 2-18:1) acyltransferase, mitochondrial membrane (reversible) (No1) | cardiolipin (1-16:1, 2-18:1, 3-18:1, 4-16:1) [mitochondrial membrane] + 1-acylglycerophosphocholine (18:0) [mitochondrial membrane] + 8.2305e-06 prot_Q06510 [cytoplasm] => monolysocardiolipin (1-16:1, 2-18:1, 4-16:1) [mitochondrial membrane] + phosphatidylcholine (1-18:0, 2-18:1) [mitochondrial membrane] | several | - | TAZ1 [YPR140W] | -
MLCL (1-16:1, 2-18:1, 4-16:1):PC (1-18:1, 2-18:1) acyltransferase, mitochondrial membrane (No1) | monolysocardiolipin (1-16:1, 2-18:1, 4-16:1) [mitochondrial membrane] + phosphatidylcholine (1-18:1, 2-18:1) [mitochondrial membrane] + 8.2305e-06 prot_Q06510 [cytoplasm] => cardiolipin (1-16:1, 2-18:1, 3-18:1, 4-16:1) [mitochondrial membrane] + 1-acylglycerophosphocholine (18:1) [mitochondrial membrane] | several | - | TAZ1 [YPR140W] | -
MLCL (1-16:1, 2-18:1, 4-16:1):PC (1-18:1, 2-18:1) acyltransferase, mitochondrial membrane (reversible) (No1) | cardiolipin (1-16:1, 2-18:1, 3-18:1, 4-16:1) [mitochondrial membrane] + 1-acylglycerophosphocholine (18:1) [mitochondrial membrane] + 8.2305e-06 prot_Q06510 [cytoplasm] => monolysocardiolipin (1-16:1, 2-18:1, 4-16:1) [mitochondrial membrane] + phosphatidylcholine (1-18:1, 2-18:1) [mitochondrial membrane] | several | - | TAZ1 [YPR140W] | -
MLCL (2-18:1, 3-16:0, 4-16:1):PC (1-18:1, 2-18:1) acyltransferase, mitochondrial membrane (No1) | monolysocardiolipin (2-18:1, 3-16:0, 4-16:1) [mitochondrial membrane] + phosphatidylcholine (1-18:1, 2-18:1) [mitochondrial membrane] + 8.2305e-06 prot_Q06510 [cytoplasm] => 1-acylglycerophosphocholine (18:1) [mitochondrial membrane] + cardiolipin (1-18:1, 2-18:1, 3-16:0, 4-16:1) [mitochondrial membrane] | several | - | TAZ1 [YPR140W] | -
MLCL (2-16:1, 3-16:0, 4-16:1):PC (1-18:1, 2-18:1) acyltransferase, mitochondrial membrane (reversible) (No1) | cardiolipin (1-18:1, 2-16:1, 3-16:0, 4-16:1) [mitochondrial membrane] + 1-acylglycerophosphocholine (18:1) [mitochondrial membrane] + 8.2305e-06 prot_Q06510 [cytoplasm] => monolysocardiolipin (2-16:1, 3-16:0, 4-16:1) [mitochondrial membrane] + phosphatidylcholine (1-18:1, 2-18:1) [mitochondrial membrane] | several | - | TAZ1 [YPR140W] | -
MLCL (2-18:1, 3-16:1, 4-16:1):PC (1-18:1, 2-18:1) acyltransferase, mitochondrial membrane (No1) | monolysocardiolipin (2-18:1, 3-16:1, 4-16:1) [mitochondrial membrane] + phosphatidylcholine (1-18:1, 2-18:1) [mitochondrial membrane] + 8.2305e-06 prot_Q06510 [cytoplasm] => 1-acylglycerophosphocholine (18:1) [mitochondrial membrane] + cardiolipin (1-18:1, 2-18:1, 3-16:1, 4-16:1) [mitochondrial membrane] | several | - | TAZ1 [YPR140W] | -
MLCL (2-16:1, 3-16:0, 4-18:1):PC (1-18:1, 2-18:1) acyltransferase, mitochondrial membrane (reversible) (No1) | cardiolipin (1-18:1, 2-16:1, 3-16:0, 4-18:1) [mitochondrial membrane] + 1-acylglycerophosphocholine (18:1) [mitochondrial membrane] + 8.2305e-06 prot_Q06510 [cytoplasm] => monolysocardiolipin (2-16:1, 3-16:0, 4-18:1) [mitochondrial membrane] + phosphatidylcholine (1-18:1, 2-18:1) [mitochondrial membrane] | several | - | TAZ1 [YPR140W] | -
MLCL (2-18:1, 3-18:0, 4-16:1):PC (1-18:1, 2-18:1) acyltransferase, mitochondrial membrane (No1) | monolysocardiolipin (2-18:1, 3-18:0, 4-16:1) [mitochondrial membrane] + phosphatidylcholine (1-18:1, 2-18:1) [mitochondrial membrane] + 8.2305e-06 prot_Q06510 [cytoplasm] => 1-acylglycerophosphocholine (18:1) [mitochondrial membrane] + cardiolipin (1-18:1, 2-18:1, 3-18:0, 4-16:1) [mitochondrial membrane] | several | - | TAZ1 [YPR140W] | -
MLCL (2-18:1, 3-16:0, 4-16:1):PC (1-18:1, 2-16:1) acyltransferase, mitochondrial membrane (reversible) (No1) | cardiolipin (1-16:1, 2-18:1, 3-16:0, 4-16:1) [mitochondrial membrane] + 1-acylglycerophosphocholine (18:1) [mitochondrial membrane] + 8.2305e-06 prot_Q06510 [cytoplasm] => monolysocardiolipin (2-18:1, 3-16:0, 4-16:1) [mitochondrial membrane] + phosphatidylcholine (1-18:1, 2-16:1) [mitochondrial membrane] | several | - | TAZ1 [YPR140W] | -
MLCL (2-18:1, 3-16:0, 4-16:1):PC (1-16:1, 2-16:1) acyltransferase, mitochondrial membrane (No1) | monolysocardiolipin (2-18:1, 3-16:0, 4-16:1) [mitochondrial membrane] + phosphatidylcholine (1-16:1, 2-16:1) [mitochondrial membrane] + 8.2305e-06 prot_Q06510 [cytoplasm] => cardiolipin (1-16:1, 2-18:1, 3-16:0, 4-16:1) [mitochondrial membrane] + 1-acylglycerophosphocholine (16:1) [mitochondrial membrane] | several | - | TAZ1 [YPR140W] | -
MLCL (2-18:1, 3-16:0, 4-16:1):PC (1-16:0, 2-16:1) acyltransferase, mitochondrial membrane (reversible) (No1) | cardiolipin (1-16:1, 2-18:1, 3-16:0, 4-16:1) [mitochondrial membrane] + 1-acylglycerophosphocholine (16:0) [mitochondrial membrane] + 8.2305e-06 prot_Q06510 [cytoplasm] => monolysocardiolipin (2-18:1, 3-16:0, 4-16:1) [mitochondrial membrane] + phosphatidylcholine (1-16:0, 2-16:1) [mitochondrial membrane] | several | - | TAZ1 [YPR140W] | -
MLCL (2-18:1, 3-16:0, 4-16:1):PC (1-18:0, 2-16:1) acyltransferase, mitochondrial membrane (No1) | monolysocardiolipin (2-18:1, 3-16:0, 4-16:1) [mitochondrial membrane] + phosphatidylcholine (1-18:0, 2-16:1) [mitochondrial membrane] + 8.2305e-06 prot_Q06510 [cytoplasm] => cardiolipin (1-16:1, 2-18:1, 3-16:0, 4-16:1) [mitochondrial membrane] + 1-acylglycerophosphocholine (18:0) [mitochondrial membrane] | several | - | TAZ1 [YPR140W] | -
MLCL (2-18:1, 3-16:0, 4-16:1):PC (1-16:1, 2-16:1) acyltransferase, mitochondrial membrane (reversible) (No1) | cardiolipin (1-16:1, 2-18:1, 3-16:0, 4-16:1) [mitochondrial membrane] + 1-acylglycerophosphocholine (16:1) [mitochondrial membrane] + 8.2305e-06 prot_Q06510 [cytoplasm] => monolysocardiolipin (2-18:1, 3-16:0, 4-16:1) [mitochondrial membrane] + phosphatidylcholine (1-16:1, 2-16:1) [mitochondrial membrane] | several | - | TAZ1 [YPR140W] | -
MLCL (2-18:1, 3-16:0, 4-16:1):PC (1-18:1, 2-16:1) acyltransferase, mitochondrial membrane (No1) | monolysocardiolipin (2-18:1, 3-16:0, 4-16:1) [mitochondrial membrane] + phosphatidylcholine (1-18:1, 2-16:1) [mitochondrial membrane] + 8.2305e-06 prot_Q06510 [cytoplasm] => cardiolipin (1-16:1, 2-18:1, 3-16:0, 4-16:1) [mitochondrial membrane] + 1-acylglycerophosphocholine (18:1) [mitochondrial membrane] | several | - | TAZ1 [YPR140W] | -
MLCL (2-18:1, 3-16:0, 4-16:1):PC (1-18:1, 2-18:1) acyltransferase, mitochondrial membrane (reversible) (No1) | 1-acylglycerophosphocholine (18:1) [mitochondrial membrane] + cardiolipin (1-18:1, 2-18:1, 3-16:0, 4-16:1) [mitochondrial membrane] + 8.2305e-06 prot_Q06510 [cytoplasm] => monolysocardiolipin (2-18:1, 3-16:0, 4-16:1) [mitochondrial membrane] + phosphatidylcholine (1-18:1, 2-18:1) [mitochondrial membrane] | several | - | TAZ1 [YPR140W] | -
MLCL (2-18:1, 3-16:0, 4-16:1):PC (1-16:0, 2-18:1) acyltransferase, mitochondrial membrane (No1) | monolysocardiolipin (2-18:1, 3-16:0, 4-16:1) [mitochondrial membrane] + phosphatidylcholine (1-16:0, 2-18:1) [mitochondrial membrane] + 8.2305e-06 prot_Q06510 [cytoplasm] => 1-acylglycerophosphocholine (16:0) [mitochondrial membrane] + cardiolipin (1-18:1, 2-18:1, 3-16:0, 4-16:1) [mitochondrial membrane] | several | - | TAZ1 [YPR140W] | -
MLCL (2-18:1, 3-16:0, 4-16:1):PC (1-16:0, 2-18:1) acyltransferase, mitochondrial membrane (reversible) (No1) | 1-acylglycerophosphocholine (16:0) [mitochondrial membrane] + cardiolipin (1-18:1, 2-18:1, 3-16:0, 4-16:1) [mitochondrial membrane] + 8.2305e-06 prot_Q06510 [cytoplasm] => monolysocardiolipin (2-18:1, 3-16:0, 4-16:1) [mitochondrial membrane] + phosphatidylcholine (1-16:0, 2-18:1) [mitochondrial membrane] | several | - | TAZ1 [YPR140W] | -
MLCL (2-18:1, 3-16:0, 4-16:1):PC (1-16:1, 2-18:1) acyltransferase, mitochondrial membrane (No1) | monolysocardiolipin (2-18:1, 3-16:0, 4-16:1) [mitochondrial membrane] + phosphatidylcholine (1-16:1, 2-18:1) [mitochondrial membrane] + 8.2305e-06 prot_Q06510 [cytoplasm] => 1-acylglycerophosphocholine (16:1) [mitochondrial membrane] + cardiolipin (1-18:1, 2-18:1, 3-16:0, 4-16:1) [mitochondrial membrane] | several | - | TAZ1 [YPR140W] | -
MLCL (2-18:1, 3-16:0, 4-16:1):PC (1-16:1, 2-18:1) acyltransferase, mitochondrial membrane (reversible) (No1) | 1-acylglycerophosphocholine (16:1) [mitochondrial membrane] + cardiolipin (1-18:1, 2-18:1, 3-16:0, 4-16:1) [mitochondrial membrane] + 8.2305e-06 prot_Q06510 [cytoplasm] => monolysocardiolipin (2-18:1, 3-16:0, 4-16:1) [mitochondrial membrane] + phosphatidylcholine (1-16:1, 2-18:1) [mitochondrial membrane] | several | - | TAZ1 [YPR140W] | -
phosphatidylcholine (1-16:1, 2-18:1) transport, ER membrane-mitochondrial membrane (reversible) | phosphatidylcholine (1-16:1, 2-18:1) [mitochondrial membrane] => phosphatidylcholine (1-16:1, 2-18:1) [endoplasmic reticulum membrane] | several | - | - | -
phosphatidylcholine (1-16:1, 2-18:1) [endoplasmic reticulum membrane] SLIME rxn | phosphatidylcholine (1-16:1, 2-18:1) [endoplasmic reticulum membrane] => 0.758073 phosphatidylcholine backbone [endoplasmic reticulum membrane] + 0.254413 C16:1 chain [cytoplasm] + 0.282467 C18:1 chain [cytoplasm] | several | - | - | -
phosphatidylcholine (1-16:1, 2-18:1) transport, ER membrane-lipid particle | phosphatidylcholine (1-16:1, 2-18:1) [endoplasmic reticulum membrane] => phosphatidylcholine (1-16:1, 2-18:1) [lipid particle] | several | - | - | -
phosphatidylcholine (1-16:1, 2-18:1) transport, ER membrane-lipid particle (reversible) | phosphatidylcholine (1-16:1, 2-18:1) [lipid particle] => phosphatidylcholine (1-16:1, 2-18:1) [endoplasmic reticulum membrane] | several | - | - | -
phosphatidylcholine (1-16:1, 2-18:1) transport, ER membrane-mitochondrial membrane | phosphatidylcholine (1-16:1, 2-18:1) [endoplasmic reticulum membrane] => phosphatidylcholine (1-16:1, 2-18:1) [mitochondrial membrane] | several | - | - | -
MLCL (2-18:1, 3-16:1, 4-16:1):PC (1-16:1, 2-18:1) acyltransferase, mitochondrial membrane (No1) | monolysocardiolipin (2-18:1, 3-16:1, 4-16:1) [mitochondrial membrane] + phosphatidylcholine (1-16:1, 2-18:1) [mitochondrial membrane] + 8.2305e-06 prot_Q06510 [cytoplasm] => 1-acylglycerophosphocholine (16:1) [mitochondrial membrane] + cardiolipin (1-18:1, 2-18:1, 3-16:1, 4-16:1) [mitochondrial membrane] | several | - | TAZ1 [YPR140W] | -
MLCL (2-18:1, 3-16:1, 4-16:1):PC (1-16:1, 2-18:1) acyltransferase, mitochondrial membrane (reversible) (No1) | 1-acylglycerophosphocholine (16:1) [mitochondrial membrane] + cardiolipin (1-18:1, 2-18:1, 3-16:1, 4-16:1) [mitochondrial membrane] + 8.2305e-06 prot_Q06510 [cytoplasm] => monolysocardiolipin (2-18:1, 3-16:1, 4-16:1) [mitochondrial membrane] + phosphatidylcholine (1-16:1, 2-18:1) [mitochondrial membrane] | several | - | TAZ1 [YPR140W] | -
MLCL (2-18:1, 3-16:1, 4-16:1):PC (1-16:0, 2-18:1) acyltransferase, mitochondrial membrane (No1) | monolysocardiolipin (2-18:1, 3-16:1, 4-16:1) [mitochondrial membrane] + phosphatidylcholine (1-16:0, 2-18:1) [mitochondrial membrane] + 8.2305e-06 prot_Q06510 [cytoplasm] => 1-acylglycerophosphocholine (16:0) [mitochondrial membrane] + cardiolipin (1-18:1, 2-18:1, 3-16:1, 4-16:1) [mitochondrial membrane] | several | - | TAZ1 [YPR140W] | -
MLCL (2-18:1, 3-16:1, 4-16:1):PC (1-16:0, 2-18:1) acyltransferase, mitochondrial membrane (reversible) (No1) | 1-acylglycerophosphocholine (16:0) [mitochondrial membrane] + cardiolipin (1-18:1, 2-18:1, 3-16:1, 4-16:1) [mitochondrial membrane] + 8.2305e-06 prot_Q06510 [cytoplasm] => monolysocardiolipin (2-18:1, 3-16:1, 4-16:1) [mitochondrial membrane] + phosphatidylcholine (1-16:0, 2-18:1) [mitochondrial membrane] | several | - | TAZ1 [YPR140W] | -
MLCL (2-18:1, 3-16:1, 4-16:1):PC (1-18:0, 2-18:1) acyltransferase, mitochondrial membrane (No1) | monolysocardiolipin (2-18:1, 3-16:1, 4-16:1) [mitochondrial membrane] + phosphatidylcholine (1-18:0, 2-18:1) [mitochondrial membrane] + 8.2305e-06 prot_Q06510 [cytoplasm] => 1-acylglycerophosphocholine (18:0) [mitochondrial membrane] + cardiolipin (1-18:1, 2-18:1, 3-16:1, 4-16:1) [mitochondrial membrane] | several | - | TAZ1 [YPR140W] | -
MLCL (2-18:1, 3-16:0, 4-16:1):PC (1-18:0, 2-18:1) acyltransferase, mitochondrial membrane (reversible) (No1) | 1-acylglycerophosphocholine (18:0) [mitochondrial membrane] + cardiolipin (1-18:1, 2-18:1, 3-16:0, 4-16:1) [mitochondrial membrane] + 8.2305e-06 prot_Q06510 [cytoplasm] => monolysocardiolipin (2-18:1, 3-16:0, 4-16:1) [mitochondrial membrane] + phosphatidylcholine (1-18:0, 2-18:1) [mitochondrial membrane] | several | - | TAZ1 [YPR140W] | -
MLCL (2-18:1, 3-18:0, 4-16:1):PC (1-18:0, 2-18:1) acyltransferase, mitochondrial membrane (No1) | monolysocardiolipin (2-18:1, 3-18:0, 4-16:1) [mitochondrial membrane] + phosphatidylcholine (1-18:0, 2-18:1) [mitochondrial membrane] + 8.2305e-06 prot_Q06510 [cytoplasm] => 1-acylglycerophosphocholine (18:0) [mitochondrial membrane] + cardiolipin (1-18:1, 2-18:1, 3-18:0, 4-16:1) [mitochondrial membrane] | several | - | TAZ1 [YPR140W] | -
MLCL (2-18:1, 3-16:1, 4-16:1):PC (1-18:0, 2-18:1) acyltransferase, mitochondrial membrane (reversible) (No1) | 1-acylglycerophosphocholine (18:0) [mitochondrial membrane] + cardiolipin (1-18:1, 2-18:1, 3-16:1, 4-16:1) [mitochondrial membrane] + 8.2305e-06 prot_Q06510 [cytoplasm] => monolysocardiolipin (2-18:1, 3-16:1, 4-16:1) [mitochondrial membrane] + phosphatidylcholine (1-18:0, 2-18:1) [mitochondrial membrane] | several | - | TAZ1 [YPR140W] | -
MLCL (2-18:1, 3-18:1, 4-16:1):PC (1-18:0, 2-18:1) acyltransferase, mitochondrial membrane (No1) | monolysocardiolipin (2-18:1, 3-18:1, 4-16:1) [mitochondrial membrane] + phosphatidylcholine (1-18:0, 2-18:1) [mitochondrial membrane] + 8.2305e-06 prot_Q06510 [cytoplasm] => 1-acylglycerophosphocholine (18:0) [mitochondrial membrane] + cardiolipin (1-18:1, 2-18:1, 3-18:1, 4-16:1) [mitochondrial membrane] | several | - | TAZ1 [YPR140W] | -
MLCL (2-18:1, 3-18:0, 4-16:1):PC (1-18:0, 2-16:1) acyltransferase, mitochondrial membrane (reversible) (No1) | cardiolipin (1-16:1, 2-18:1, 3-18:0, 4-16:1) [mitochondrial membrane] + 1-acylglycerophosphocholine (18:0) [mitochondrial membrane] + 8.2305e-06 prot_Q06510 [cytoplasm] => monolysocardiolipin (2-18:1, 3-18:0, 4-16:1) [mitochondrial membrane] + phosphatidylcholine (1-18:0, 2-16:1) [mitochondrial membrane] | several | - | TAZ1 [YPR140W] | -
MLCL (2-18:1, 3-18:0, 4-16:1):PC (1-16:0, 2-16:1) acyltransferase, mitochondrial membrane (No1) | monolysocardiolipin (2-18:1, 3-18:0, 4-16:1) [mitochondrial membrane] + phosphatidylcholine (1-16:0, 2-16:1) [mitochondrial membrane] + 8.2305e-06 prot_Q06510 [cytoplasm] => cardiolipin (1-16:1, 2-18:1, 3-18:0, 4-16:1) [mitochondrial membrane] + 1-acylglycerophosphocholine (16:0) [mitochondrial membrane] | several | - | TAZ1 [YPR140W] | -
cardiolipin (1-16:1, 2-18:1, 3-18:0, 4-16:1) [mitochondrial membrane] SLIME rxn | cardiolipin (1-16:1, 2-18:1, 3-18:0, 4-16:1) [mitochondrial membrane] => 1.40594 cardiolipin backbone [mitochondrial membrane] + 0.508826 C16:1 chain [cytoplasm] + 0.284483 C18:0 chain [cytoplasm] + 0.282467 C18:1 chain [cytoplasm] | several | - | - | -
CL (1-16:1, 2-18:1, 3-18:0, 4-16:1) phospholipase (3-position), mitochondrial membrane (No1) | H2O [mitochondrial membrane] + cardiolipin (1-16:1, 2-18:1, 3-18:0, 4-16:1) [mitochondrial membrane] + 1.7253e-06 prot_P53264 [cytoplasm] => H+ [mitochondrial membrane] + stearate [mitochondrial membrane] + monolysocardiolipin (1-16:1, 2-18:1, 4-16:1) [mitochondrial membrane] | several | - | CLD1 [YGR110W] | -
MLCL (2-18:1, 3-18:0, 4-16:1):PC (1-16:0, 2-16:1) acyltransferase, mitochondrial membrane (reversible) (No1) | cardiolipin (1-16:1, 2-18:1, 3-18:0, 4-16:1) [mitochondrial membrane] + 1-acylglycerophosphocholine (16:0) [mitochondrial membrane] + 8.2305e-06 prot_Q06510 [cytoplasm] => monolysocardiolipin (2-18:1, 3-18:0, 4-16:1) [mitochondrial membrane] + phosphatidylcholine (1-16:0, 2-16:1) [mitochondrial membrane] | several | - | TAZ1 [YPR140W] | -
MLCL (2-18:1, 3-18:0, 4-16:1):PC (1-16:1, 2-16:1) acyltransferase, mitochondrial membrane (No1) | monolysocardiolipin (2-18:1, 3-18:0, 4-16:1) [mitochondrial membrane] + phosphatidylcholine (1-16:1, 2-16:1) [mitochondrial membrane] + 8.2305e-06 prot_Q06510 [cytoplasm] => cardiolipin (1-16:1, 2-18:1, 3-18:0, 4-16:1) [mitochondrial membrane] + 1-acylglycerophosphocholine (16:1) [mitochondrial membrane] | several | - | TAZ1 [YPR140W] | -
MLCL (2-18:1, 3-18:0, 4-16:1):PC (1-16:1, 2-16:1) acyltransferase, mitochondrial membrane (reversible) (No1) | cardiolipin (1-16:1, 2-18:1, 3-18:0, 4-16:1) [mitochondrial membrane] + 1-acylglycerophosphocholine (16:1) [mitochondrial membrane] + 8.2305e-06 prot_Q06510 [cytoplasm] => monolysocardiolipin (2-18:1, 3-18:0, 4-16:1) [mitochondrial membrane] + phosphatidylcholine (1-16:1, 2-16:1) [mitochondrial membrane] | several | - | TAZ1 [YPR140W] | -
MLCL (2-18:1, 3-18:0, 4-16:1):PC (1-18:0, 2-16:1) acyltransferase, mitochondrial membrane (No1) | monolysocardiolipin (2-18:1, 3-18:0, 4-16:1) [mitochondrial membrane] + phosphatidylcholine (1-18:0, 2-16:1) [mitochondrial membrane] + 8.2305e-06 prot_Q06510 [cytoplasm] => cardiolipin (1-16:1, 2-18:1, 3-18:0, 4-16:1) [mitochondrial membrane] + 1-acylglycerophosphocholine (18:0) [mitochondrial membrane] | several | - | TAZ1 [YPR140W] | -
MLCL (2-18:1, 3-18:0, 4-16:1):PC (1-18:1, 2-16:1) acyltransferase, mitochondrial membrane (reversible) (No1) | cardiolipin (1-16:1, 2-18:1, 3-18:0, 4-16:1) [mitochondrial membrane] + 1-acylglycerophosphocholine (18:1) [mitochondrial membrane] + 8.2305e-06 prot_Q06510 [cytoplasm] => monolysocardiolipin (2-18:1, 3-18:0, 4-16:1) [mitochondrial membrane] + phosphatidylcholine (1-18:1, 2-16:1) [mitochondrial membrane] | several | - | TAZ1 [YPR140W] | -
MLCL (2-18:1, 3-18:0, 4-16:1):PC (1-18:1, 2-16:1) acyltransferase, mitochondrial membrane (No1) | monolysocardiolipin (2-18:1, 3-18:0, 4-16:1) [mitochondrial membrane] + phosphatidylcholine (1-18:1, 2-16:1) [mitochondrial membrane] + 8.2305e-06 prot_Q06510 [cytoplasm] => cardiolipin (1-16:1, 2-18:1, 3-18:0, 4-16:1) [mitochondrial membrane] + 1-acylglycerophosphocholine (18:1) [mitochondrial membrane] | several | - | TAZ1 [YPR140W] | -
MLCL (2-18:1, 3-16:1, 4-16:1):PC (1-18:1, 2-18:1) acyltransferase, mitochondrial membrane (reversible) (No1) | 1-acylglycerophosphocholine (18:1) [mitochondrial membrane] + cardiolipin (1-18:1, 2-18:1, 3-16:1, 4-16:1) [mitochondrial membrane] + 8.2305e-06 prot_Q06510 [cytoplasm] => monolysocardiolipin (2-18:1, 3-16:1, 4-16:1) [mitochondrial membrane] + phosphatidylcholine (1-18:1, 2-18:1) [mitochondrial membrane] | several | - | TAZ1 [YPR140W] | -
MLCL (2-18:1, 3-18:1, 4-16:1):PC (1-18:1, 2-18:1) acyltransferase, mitochondrial membrane (No1) | monolysocardiolipin (2-18:1, 3-18:1, 4-16:1) [mitochondrial membrane] + phosphatidylcholine (1-18:1, 2-18:1) [mitochondrial membrane] + 8.2305e-06 prot_Q06510 [cytoplasm] => 1-acylglycerophosphocholine (18:1) [mitochondrial membrane] + cardiolipin (1-18:1, 2-18:1, 3-18:1, 4-16:1) [mitochondrial membrane] | several | - | TAZ1 [YPR140W] | -
MLCL (2-18:1, 3-18:0, 4-16:1):PC (1-18:1, 2-18:1) acyltransferase, mitochondrial membrane (reversible) (No1) | 1-acylglycerophosphocholine (18:1) [mitochondrial membrane] + cardiolipin (1-18:1, 2-18:1, 3-18:0, 4-16:1) [mitochondrial membrane] + 8.2305e-06 prot_Q06510 [cytoplasm] => monolysocardiolipin (2-18:1, 3-18:0, 4-16:1) [mitochondrial membrane] + phosphatidylcholine (1-18:1, 2-18:1) [mitochondrial membrane] | several | - | TAZ1 [YPR140W] | -
MLCL (2-18:1, 3-18:0, 4-16:1):PC (1-16:0, 2-18:1) acyltransferase, mitochondrial membrane (No1) | monolysocardiolipin (2-18:1, 3-18:0, 4-16:1) [mitochondrial membrane] + phosphatidylcholine (1-16:0, 2-18:1) [mitochondrial membrane] + 8.2305e-06 prot_Q06510 [cytoplasm] => 1-acylglycerophosphocholine (16:0) [mitochondrial membrane] + cardiolipin (1-18:1, 2-18:1, 3-18:0, 4-16:1) [mitochondrial membrane] | several | - | TAZ1 [YPR140W] | -
MLCL (2-18:1, 3-18:0, 4-16:1):PC (1-16:0, 2-18:1) acyltransferase, mitochondrial membrane (reversible) (No1) | 1-acylglycerophosphocholine (16:0) [mitochondrial membrane] + cardiolipin (1-18:1, 2-18:1, 3-18:0, 4-16:1) [mitochondrial membrane] + 8.2305e-06 prot_Q06510 [cytoplasm] => monolysocardiolipin (2-18:1, 3-18:0, 4-16:1) [mitochondrial membrane] + phosphatidylcholine (1-16:0, 2-18:1) [mitochondrial membrane] | several | - | TAZ1 [YPR140W] | -
MLCL (2-18:1, 3-18:0, 4-16:1):PC (1-16:1, 2-18:1) acyltransferase, mitochondrial membrane (No1) | monolysocardiolipin (2-18:1, 3-18:0, 4-16:1) [mitochondrial membrane] + phosphatidylcholine (1-16:1, 2-18:1) [mitochondrial membrane] + 8.2305e-06 prot_Q06510 [cytoplasm] => 1-acylglycerophosphocholine (16:1) [mitochondrial membrane] + cardiolipin (1-18:1, 2-18:1, 3-18:0, 4-16:1) [mitochondrial membrane] | several | - | TAZ1 [YPR140W] | -
MLCL (2-18:1, 3-18:0, 4-16:1):PC (1-16:1, 2-18:1) acyltransferase, mitochondrial membrane (reversible) (No1) | 1-acylglycerophosphocholine (16:1) [mitochondrial membrane] + cardiolipin (1-18:1, 2-18:1, 3-18:0, 4-16:1) [mitochondrial membrane] + 8.2305e-06 prot_Q06510 [cytoplasm] => monolysocardiolipin (2-18:1, 3-18:0, 4-16:1) [mitochondrial membrane] + phosphatidylcholine (1-16:1, 2-18:1) [mitochondrial membrane] | several | - | TAZ1 [YPR140W] | -
MLCL (2-18:1, 3-18:1, 4-16:1):PC (1-16:1, 2-18:1) acyltransferase, mitochondrial membrane (No1) | monolysocardiolipin (2-18:1, 3-18:1, 4-16:1) [mitochondrial membrane] + phosphatidylcholine (1-16:1, 2-18:1) [mitochondrial membrane] + 8.2305e-06 prot_Q06510 [cytoplasm] => 1-acylglycerophosphocholine (16:1) [mitochondrial membrane] + cardiolipin (1-18:1, 2-18:1, 3-18:1, 4-16:1) [mitochondrial membrane] | several | - | TAZ1 [YPR140W] | -
MLCL (2-18:1, 3-18:1, 4-16:1):PC (1-16:1, 2-18:1) acyltransferase, mitochondrial membrane (reversible) (No1) | 1-acylglycerophosphocholine (16:1) [mitochondrial membrane] + cardiolipin (1-18:1, 2-18:1, 3-18:1, 4-16:1) [mitochondrial membrane] + 8.2305e-06 prot_Q06510 [cytoplasm] => monolysocardiolipin (2-18:1, 3-18:1, 4-16:1) [mitochondrial membrane] + phosphatidylcholine (1-16:1, 2-18:1) [mitochondrial membrane] | several | - | TAZ1 [YPR140W] | -
MLCL (2-18:1, 3-18:1, 4-16:1):PC (1-16:0, 2-18:1) acyltransferase, mitochondrial membrane (No1) | monolysocardiolipin (2-18:1, 3-18:1, 4-16:1) [mitochondrial membrane] + phosphatidylcholine (1-16:0, 2-18:1) [mitochondrial membrane] + 8.2305e-06 prot_Q06510 [cytoplasm] => 1-acylglycerophosphocholine (16:0) [mitochondrial membrane] + cardiolipin (1-18:1, 2-18:1, 3-18:1, 4-16:1) [mitochondrial membrane] | several | - | TAZ1 [YPR140W] | -
MLCL (2-18:1, 3-18:1, 4-16:1):PC (1-16:0, 2-18:1) acyltransferase, mitochondrial membrane (reversible) (No1) | 1-acylglycerophosphocholine (16:0) [mitochondrial membrane] + cardiolipin (1-18:1, 2-18:1, 3-18:1, 4-16:1) [mitochondrial membrane] + 8.2305e-06 prot_Q06510 [cytoplasm] => monolysocardiolipin (2-18:1, 3-18:1, 4-16:1) [mitochondrial membrane] + phosphatidylcholine (1-16:0, 2-18:1) [mitochondrial membrane] | several | - | TAZ1 [YPR140W] | -
phosphatidylcholine (1-16:0, 2-18:1) transport, ER membrane-mitochondrial membrane (reversible) | phosphatidylcholine (1-16:0, 2-18:1) [mitochondrial membrane] => phosphatidylcholine (1-16:0, 2-18:1) [endoplasmic reticulum membrane] | several | - | - | -
phosphatidylcholine (1-16:0, 2-18:1) [endoplasmic reticulum membrane] SLIME rxn | phosphatidylcholine (1-16:0, 2-18:1) [endoplasmic reticulum membrane] => 0.760089 phosphatidylcholine backbone [endoplasmic reticulum membrane] + 0.256429 C16:0 chain [cytoplasm] + 0.282467 C18:1 chain [cytoplasm] | several | - | - | -
phosphatidylcholine (1-16:0, 2-18:1) transport, ER membrane-lipid particle | phosphatidylcholine (1-16:0, 2-18:1) [endoplasmic reticulum membrane] => phosphatidylcholine (1-16:0, 2-18:1) [lipid particle] | several | - | - | -
phosphatidylcholine (1-16:0, 2-18:1) transport, ER membrane-lipid particle (reversible) | phosphatidylcholine (1-16:0, 2-18:1) [lipid particle] => phosphatidylcholine (1-16:0, 2-18:1) [endoplasmic reticulum membrane] | several | - | - | -
phosphatidylcholine (1-16:0, 2-18:1) transport, ER membrane-mitochondrial membrane | phosphatidylcholine (1-16:0, 2-18:1) [endoplasmic reticulum membrane] => phosphatidylcholine (1-16:0, 2-18:1) [mitochondrial membrane] | several | - | - | -
MLCL (2-18:1, 3-16:0, 4-18:1):PC (1-16:0, 2-18:1) acyltransferase, mitochondrial membrane (No1) | monolysocardiolipin (2-18:1, 3-16:0, 4-18:1) [mitochondrial membrane] + phosphatidylcholine (1-16:0, 2-18:1) [mitochondrial membrane] + 8.2305e-06 prot_Q06510 [cytoplasm] => 1-acylglycerophosphocholine (16:0) [mitochondrial membrane] + cardiolipin (1-18:1, 2-18:1, 3-16:0, 4-18:1) [mitochondrial membrane] | several | - | TAZ1 [YPR140W] | -
MLCL (2-18:1, 3-16:0, 4-18:1):PC (1-16:0, 2-16:1) acyltransferase, mitochondrial membrane (reversible) (No1) | cardiolipin (1-16:1, 2-18:1, 3-16:0, 4-18:1) [mitochondrial membrane] + 1-acylglycerophosphocholine (16:0) [mitochondrial membrane] + 8.2305e-06 prot_Q06510 [cytoplasm] => monolysocardiolipin (2-18:1, 3-16:0, 4-18:1) [mitochondrial membrane] + phosphatidylcholine (1-16:0, 2-16:1) [mitochondrial membrane] | several | - | TAZ1 [YPR140W] | -
MLCL (2-18:1, 3-16:0, 4-18:1):PC (1-16:0, 2-16:1) acyltransferase, mitochondrial membrane (No1) | monolysocardiolipin (2-18:1, 3-16:0, 4-18:1) [mitochondrial membrane] + phosphatidylcholine (1-16:0, 2-16:1) [mitochondrial membrane] + 8.2305e-06 prot_Q06510 [cytoplasm] => cardiolipin (1-16:1, 2-18:1, 3-16:0, 4-18:1) [mitochondrial membrane] + 1-acylglycerophosphocholine (16:0) [mitochondrial membrane] | several | - | TAZ1 [YPR140W] | -
cardiolipin (1-16:1, 2-18:1, 3-16:0, 4-18:1) [mitochondrial membrane] SLIME rxn | cardiolipin (1-16:1, 2-18:1, 3-16:0, 4-18:1) [mitochondrial membrane] => 1.40594 cardiolipin backbone [mitochondrial membrane] + 0.256429 C16:0 chain [cytoplasm] + 0.254413 C16:1 chain [cytoplasm] + 0.564934 C18:1 chain [cytoplasm] | several | - | - | -
CL (1-16:1, 2-18:1, 3-16:0, 4-18:1) phospholipase (3-position), mitochondrial membrane (No1) | H2O [mitochondrial membrane] + cardiolipin (1-16:1, 2-18:1, 3-16:0, 4-18:1) [mitochondrial membrane] + 1.7253e-06 prot_P53264 [cytoplasm] => H+ [mitochondrial membrane] + palmitate [mitochondrial membrane] + monolysocardiolipin (1-16:1, 2-18:1, 4-18:1) [mitochondrial membrane] | several | - | CLD1 [YGR110W] | -
MLCL (1-16:1, 2-18:1, 4-18:1):PC (1-16:0, 2-16:1) acyltransferase, mitochondrial membrane (No1) | monolysocardiolipin (1-16:1, 2-18:1, 4-18:1) [mitochondrial membrane] + phosphatidylcholine (1-16:0, 2-16:1) [mitochondrial membrane] + 8.2305e-06 prot_Q06510 [cytoplasm] => cardiolipin (1-16:1, 2-18:1, 3-16:1, 4-18:1) [mitochondrial membrane] + 1-acylglycerophosphocholine (16:0) [mitochondrial membrane] | several | - | TAZ1 [YPR140W] | -
cardiolipin (1-16:1, 2-18:1, 3-16:1, 4-18:1) [mitochondrial membrane] SLIME rxn | cardiolipin (1-16:1, 2-18:1, 3-16:1, 4-18:1) [mitochondrial membrane] => 1.40191 cardiolipin backbone [mitochondrial membrane] + 0.508826 C16:1 chain [cytoplasm] + 0.564934 C18:1 chain [cytoplasm] | several | - | - | -
MLCL (2-18:1, 3-16:1, 4-18:1):PC (1-16:0, 2-16:1) acyltransferase, mitochondrial membrane (reversible) (No1) | cardiolipin (1-16:1, 2-18:1, 3-16:1, 4-18:1) [mitochondrial membrane] + 1-acylglycerophosphocholine (16:0) [mitochondrial membrane] + 8.2305e-06 prot_Q06510 [cytoplasm] => monolysocardiolipin (2-18:1, 3-16:1, 4-18:1) [mitochondrial membrane] + phosphatidylcholine (1-16:0, 2-16:1) [mitochondrial membrane] | several | - | TAZ1 [YPR140W] | -
MLCL (2-18:1, 3-16:1, 4-18:1):PC (1-16:0, 2-16:1) acyltransferase, mitochondrial membrane (No1) | monolysocardiolipin (2-18:1, 3-16:1, 4-18:1) [mitochondrial membrane] + phosphatidylcholine (1-16:0, 2-16:1) [mitochondrial membrane] + 8.2305e-06 prot_Q06510 [cytoplasm] => cardiolipin (1-16:1, 2-18:1, 3-16:1, 4-18:1) [mitochondrial membrane] + 1-acylglycerophosphocholine (16:0) [mitochondrial membrane] | several | - | TAZ1 [YPR140W] | -